O-glycan metabolism in Homo sapiens
Subsystem of blankName (saracardoso/Metabolic_Models), a genome-scale metabolic model of Homo sapiens. It holds 19 reactions and 33 genes.

1. MAR07197
   [protein] + serine → [protein]-L-serine + H2O  (cytosol) Closed in the default model.

2. MAR07436, EC 2.4.1.41
   [protein]-L-serine + UDP-N-acetyl-D-galactosamine → H+ + Tn-antigen + UDP  (Golgi apparatus)
   Genes: GALNT16 or GALNTL5 or GALNT7 or GALNT18 or GALNT3 or GALNT12 or GALNT8 or GALNT15 or GALNT5 or GALNT6 or GALNT1 or GALNT2 or GALNT13 or GALNT14 or GALNT10 or GALNTL6 or GALNT11 or GALNT9 or GALNT17 or GALNT4 or POC1B-GALNT4

3. MAR07174, EC 2.4.1.147
   Tn-antigen + UDP-N-acetylglucosamine → core 3 + H+ + UDP  (Golgi apparatus)
   Genes: B3GNT6 Closed in the default model.

4. MAR07175, EC 2.4.1.148
   core 3 + UDP-N-acetylglucosamine → core 4 + H+ + UDP  (Golgi apparatus)
   Genes: GCNT3 or B3GNT6 Closed in the default model.

5. MAR07180, EC 2.4.1.102
   Tn-antigen + UDP-N-acetylglucosamine → G00031 + H+ + UDP  (Golgi apparatus)
   Genes: GCNT3 or GCNT4 or GCNT1

6. MAR07181, EC 2.4.1.-
   G00031 + UDP-galactose → G00032 + H+ + UDP  (Golgi apparatus)
   Genes: B4GALT5

7. MAR07183, EC 2.4.99.3
   CMP-N-acetylneuraminate + Tn-antigen → CMP + H+ + sialyl-Tn antigen  (Golgi apparatus)
   Genes: ST6GALNAC1

8. MAR07438, EC 2.4.1.122
   Tn-antigen + UDP-galactose → H+ + T-antigen + UDP  (Golgi apparatus)
   Genes: C1GALT1 or C1GALT1C1

9. MAR07171, EC 2.4.99.4
   CMP-N-acetylneuraminate + T-antigen → CMP + H+ + sialyl-T antigen  (Golgi apparatus)
   Genes: ST3GAL1 or ST3GAL4 or ST3GAL2

10. MAR07172, EC 2.4.99.3
   CMP-N-acetylneuraminate + sialyl-T antigen → CMP + disialyl-T antigen + H+  (Golgi apparatus)
   Genes: ST6GALNAC1

11. MAR07440, EC 2.4.1.102
   T-antigen + UDP-N-acetylglucosamine → core 2 + H+ + UDP  (Golgi apparatus)
   Genes: GCNT3 or GCNT4 or GCNT1 Closed in the default model.

12. MAR08255, EC 2.4.1.-
   core 2 + UDP-N-acetylglucosamine → glcnac-alpha-1,4-core 2 + H+ + UDP  (Golgi apparatus)
   Genes: A4GNT Closed in the default model.

13. MAR08254, EC 2.4.1.-
   T-antigen + UDP-N-acetylglucosamine → glcnac-alpha-1,4-core 1 + H+ + UDP  (Golgi apparatus)
   Genes: A4GNT Closed in the default model.

14. MAR08256
   Tn-antigen + UDP-N-acetyl-D-galactosamine → core 5 + H+ + UDP  (Golgi apparatus) Closed in the default model.

15. MAR08257
   Tn-antigen + UDP-N-acetylglucosamine → core 6 + H+ + UDP  (Golgi apparatus)
   Genes: GCNT1 Closed in the default model.

16. MAR08258
   core 6 + UDP-galactose → F1alpha + H+ + UDP  (Golgi apparatus) Closed in the default model.

17. MAR08260
   Tn-antigen + UDP-N-acetyl-D-galactosamine → core 7 + H+ + UDP  (Golgi apparatus) Closed in the default model.

18. MAR08261
   Tn-antigen + UDP-galactose → core 8 + H+ + UDP  (Golgi apparatus) Closed in the default model.

19. Galnac Transferase, Golgi Apparatus, EC 2.4.1.41
   UDP-N-acetyl-D-galactosamine + Protein-Linked Serine Or Threonine Residue (O-Glycosylation Site) → H+ + Tn-antigen + UDP  (Golgi apparatus)
   Genes: GALNT7 or GALNT3 or GALNT12 or GALNT8 or GALNT15 or GALNT5 or GALNT6 or GALNT1 or GALNT2 or GALNT13 or GALNT14 or GALNT10 or GALNT11 or GALNT9 or GALNT4
   Evidence: PMID 10767557, 12417297, 12507512, 12634319, 15147861, 9765313

Genes: ST3GAL1, ST3GAL4, ST3GAL2, ST6GALNAC1, B3GNT6, GCNT3, GCNT4, GCNT1, B4GALT5, GALNT16, GALNTL5, GALNT7, GALNT18, GALNT3, GALNT12, GALNT8, GALNT15, GALNT5, GALNT6, GALNT1, GALNT2, GALNT13, GALNT14, GALNT10, GALNTL6, GALNT11, GALNT9, GALNT17, GALNT4, POC1B-GALNT4, C1GALT1, C1GALT1C1, A4GNT